One subsystem of model_acido_gf2 (baliga-lab/3H11_R12_SynCom), a genome-scale metabolic model of an organism or community that the file does not name: 5 reactions and 4 genes.
The model file names no subsystems; reactions are grouped by the subsystem or pathway that their identifiers have in BiGG, VMH, KEGG or MetaCyc, so a group may be only a fragment of its pathway.

reaction | equation | compartment | EC | gene rule | PMID
D-Fructose-1,6-bisphosphate 1-phosphohydrolase | H2O + D-fructose-1,6-bisphosphate -> Phosphate + D-fructose-6-phosphate | cytosol | 3.1.3.11 | GW101-3H11_contig_1_2165 | -
D-fructose-1,6-bisphosphate D-glyceraldehyde-3-phosphate-lyase (glycerone-phosphate-forming) | D-fructose-1,6-bisphosphate <-> Glycerone-phosphate + Glyceraldehyde3-phosphate | cytosol | 4.1.2.13 | GW101-3H11_contig_1_4647 | -
S-(hydroxymethyl)glutathione dehydrogenase | NAD + S-(Hydroxymethyl)glutathione <-> NADH + H+ + S-Formylglutathione | cytosol | 1.-.-.-, 1.1.1.284 | GW101-3H11_contig_1_1741 | -
S-Formylglutathione hydrolase | H2O + S-Formylglutathione <-> GSH + Formate + H+ | cytosol | 3.1.2.12 | GW101-3H11_contig_1_1740 | -
S-(hydroxymethyl)glutathione synthase | GSH + Formaldehyde <-> S-(Hydroxymethyl)glutathione | cytosol | 4.4.1.22 | - | -

Subsystem: Methane metabolism